AGORA2 Escherichia coli DEC13A: Purine synthesis
Organism: Escherichia coli DEC13A
13 reactions and 14 genes.

reaction | equation | compartment | EC | gene rule | PMID
adenylsuccinate lyase | N6-(1,2-Dicarboxyethyl)-AMP ⇌ AMP + Fumarate | cytosol | 4.3.2.2 | (WP_000423729.1 or BE02_RS15320) or (BE02_RS15320 or WP_000423729.1) | -
adenylosuccinate lyase | (S)-2-[5-Amino-1-(5-phospho-D-ribosyl)imidazole-4-carboxamido]succinate ⇌ 5-Amino-1-(5-Phospho-D-ribosyl)imidazole-4-carboxamide + Fumarate | cytosol | 4.3.2.2 | (BE02_RS15320 or WP_000423729.1) or (WP_000423729.1 or BE02_RS15320) | -
Phosphoribosylaminoimidazolecarboxamide Formyltransferase | 10-Formyltetrahydrofolate + 5-Amino-1-(5-Phospho-D-ribosyl)imidazole-4-carboxamide ⇌ 5-Formamido-1-(5-phospho-D-ribosyl)imidazole-4-carboxamide + 5,6,7,8-Tetrahydrofolate | cytosol | 2.1.2.3 | 868196.3.4349_12.peg | -
IMP Cyclohydrolase | H2O + IMP ⇌ 5-Formamido-1-(5-phospho-D-ribosyl)imidazole-4-carboxamide | cytosol | 2.1.2.3, 3.5.4.10 | 868196.3.4349_12.peg | -
Glutamine Phosphoribosyldiphosphate Amidotransferase | L-glutamine + H2O + 5-Phospho-alpha-D-ribose 1-diphosphate → L-glutamate + Diphosphate + 5-Phospho-beta-D-ribosylamine | cytosol | 2.4.2.14 | 868196.3.2521.peg | -
phosphoribosylglycinamide synthetase | ATP + Glycine + 5-Phospho-beta-D-ribosylamine → ADP + N1-(5-Phospho-D-ribosyl)glycinamide + H+ + phosphate | cytosol | 6.3.4.13 | 868196.3.4348.peg | -
phosphoribosylglycinamide formyltransferase, irreversible | 10-Formyltetrahydrofolate + N1-(5-Phospho-D-ribosyl)glycinamide → N2-Formyl-N1-(5-phospho-D-ribosyl)glycinamide + H+ + 5,6,7,8-Tetrahydrofolate | cytosol | 2.1.2.2 | 868196.3.2017_4.peg or 868196.3.2684_3.peg | -
Phosphoribosylformylglycinamidine Synthase | ATP + N2-Formyl-N1-(5-phospho-D-ribosyl)glycinamide + L-glutamine + H2O → ADP + 2-(Formamido)-N1-(5-phospho-D-ribosyl)acetamidine + L-glutamate + H+ + phosphate | cytosol | 6.3.5.3 | 868196.3.2744_5_6.peg or 868196.3.2744_5_6.peg | -
phosphoribosylaminoimidazole synthase | ATP + 2-(Formamido)-N1-(5-phospho-D-ribosyl)acetamidine → ADP + 5-amino-1-(5-phospho-D-ribosyl)imidazole + 2 H+ + phosphate | cytosol | 6.3.3.1 | 868196.3.2683_8.peg | -
Phosphoribosylaminoimidazole carboxylase | 5-amino-1-(5-phospho-D-ribosyl)imidazole + ATP + Bicarbonate → 5-amino-1-(5-phospho-D-ribosyl)imidazole-4-carboxylate + ADP + H+ + phosphate | cytosol | 4.1.1.21 | 868196.3.733_9.peg | -
phosphoribosylaminoimidazolesuccinocarboxamide synthase | 5-amino-1-(5-phospho-D-ribosyl)imidazole-4-carboxylate + L-aspartate + ATP → (S)-2-[5-Amino-1-(5-phospho-D-ribosyl)imidazole-4-carboxamido]succinate + ADP + H+ + phosphate | cytosol | 6.3.2.6 | 868196.3.2657_10.peg | -
GAR transformylase-T | ATP + Formate + N1-(5-Phospho-D-ribosyl)glycinamide → ADP + N2-Formyl-N1-(5-phospho-D-ribosyl)glycinamide + H+ + phosphate | cytosol | 2.1.2.- | WP_000173491.1 or BE02_RS12235 | -
Insosine Kinase | ATP + Inosine → ADP + H+ + IMP | cytosol | 2.7.1.73 | BE02_RS18360 | -